One subsystem of 726.440 (emmamglass/PATHGENN), a genome-scale metabolic model of Haemophilus haemolyticus: 12 reactions and 12 genes.
The model file names no subsystems; reactions are grouped by the subsystem or pathway that their identifiers have in BiGG, VMH, KEGG or MetaCyc, so a group may be only a fragment of its pathway.
The model names genes by KEGG entries, such as bbay:A4V04_06110. These are probably homologs, not this organism's own genes.

1. Creatinine iminohydrolase, EC 3.5.4.1, 3.5.4.21
   Creatinine + H2O + H+ <=> N-Methylhydantoin + NH3  (cytosol)
   Genes: bbay:A4V04_06110

2. 1-pyrroline-5-carboxylate reductase, EC 1.5.1.2
   L-Proline + NADP <=> 1-Pyrroline-5-carboxylate + NADPH + 2 H+  (cytosol)
   Genes: aan:D7S_01994 or hhz:NCTC10839_00181 or aka:TKWG_11425

3. 1-pyrroline-5-carboxylate reductase, EC 1.5.1.2
   NAD + L-Proline <=> NADH + 2 H+ + 1-Pyrroline-5-carboxylate  (cytosol)
   Genes: aan:D7S_01994 or hhz:NCTC10839_00181 or aka:TKWG_11425

4. HPROa, EC 1.5.1.2
   trans-4-Hydroxy-L-proline + NAD <=> 3-Hydroxy-L-1-pyrroline-5-carboxylate + NADH + 2 H+  (cytosol)
   Genes: aan:D7S_01994 or hhz:NCTC10839_00181 or aka:TKWG_11425

5. L-hydroxyproline dehydrogenase (NADP), EC 1.5.1.2
   NADP + trans-4-Hydroxy-L-proline <=> NADPH + 2 H+ + 3-Hydroxy-L-1-pyrroline-5-carboxylate  (cytosol)
   Genes: aan:D7S_01994 or hhz:NCTC10839_00181 or aka:TKWG_11425

6. 4-Guanidinobutanamide amidohydrolase, EC 3.5.1.4
   4-Guanidinobutanamide + H2O => 4-Guanidinobutanoate + NH3  (cytosol)
   Genes: vei:Veis_0353 or lagg:B0E33_10030

7. rxn05124, EC 1.4.3.-, 1.4.3.M3
   gamma-L-Glutamylputrescine + H2O + O2 => gamma-glutamyl-gamma-butyraldehyde + NH3 + H2O2  (cytosol)
   Genes: hhz:NCTC10839_00374

8. L-erythro-4-Hydroxyglutamate:2-oxoglutarate aminotransferase, EC 2.6.1.1, 2.6.1.23
   (2S,4R)-2-amino-4-hydroxypentanedioate + 2-Oxoglutarate <=> (2R)-2-hydroxy-4-oxopentanedioate + L-Glutamate  (cytosol)
   Genes: hpr:PARA_16700

9. ATP-L-glutamate 5-phosphotransferase, EC 2.7.2.11
   ATP + L-Glutamate <=> ADP + L-Glutamyl 5-phosphate  (cytosol)
   Genes: hia:H733_1543

10. Glutamate-5-Semialdehyde Dehydrogenase, Glyoxysome, EC 1.2.1.41
   L-Glutamyl 5-phosphate + NADPH + H+ => L-Glutamate5-semialdehyde + NADP + Phosphate  (cytosol)
   Genes: hiu:HIB_13960

11. Carbamoyl-phosphate:L-ornithine carbamoyltransferase, EC 2.1.3.3
   Ornithine + Carbamoylphosphate => Phosphate + H+ + Citrulline  (cytosol)
   Genes: hay:C3V42_04320

12. Urea-1-carboxylate amidohydrolase, EC 3.5.1.54
   Allophanate + H2O + 3 H+ => 2 CO2 + 2 NH3  (cytosol)
   Genes: ndp:E2C04_14660

Genes: bbay:A4V04_06110, aan:D7S_01994, hhz:NCTC10839_00181, aka:TKWG_11425, vei:Veis_0353, lagg:B0E33_10030, hhz:NCTC10839_00374, hpr:PARA_16700, hiu:HIB_13960, hay:C3V42_04320, ndp:E2C04_14660, hia:H733_1543

Subsystem: Arginine and proline metabolism